Xylene degradation - Escherichia coli O7:K1 IAI39 (ExPEC)
KEGG pathway ect00622
Organism: Escherichia coli O7:K1 IAI39 (ExPEC) (Prokaryotes > Bacteria > Enterobacteria > Escherichia)
Derived from the reference map by orthology, which does not show that the pathway is active here.
Class: Metabolism > Xenobiotics biodegradation and metabolism

Reactions
- 2-Hydroxy-2,4-pentadienoate => 4-Hydroxy-2-oxopentanoate. 2-Hydroxy-2,4-pentadienoate + H2O <=> 4-Hydroxy-2-oxopentanoate (R02601, EC 4.2.1.80). Catalysed by 2-keto-4-pentenoate hydratase: mhpD (ECIAI39_0328).
- 4-Hydroxy-2-oxopentanoate => Pyruvate + Acetaldehyde. Acetaldehyde + Pyruvate <=> 4-Hydroxy-2-oxopentanoate (R00750, EC 4.1.3.39). Catalysed by 4-hydroxy 2-oxovalerate aldolase: mhpE (ECIAI39_0326).
- Acetaldehyde <=> Acetyl-CoA. Acetaldehyde + CoA + NAD+ <=> Acetyl-CoA + NADH + H+ (R00228, EC 1.2.1.10). Catalysed by acetaldehyde dehydrogenase: mhpF (ECIAI39_0327).
- 2-Hydroxy-5-methyl-cis,cis-muconate <=> 2-Oxo-5-methyl-cis-muconate (R05389, EC 5.3.2.6). Catalysed by 4-oxalocrotonate tautomerase: ydcE (ECIAI39_1723).
